One subsystem of SoFBA (taritkonuntakiet/dphil-fba-models), a genome-scale metabolic model of an organism or community that the file does not name: 6 reactions and 35 genes.

1. RXN-1461:NIL, EC 3.2.1.26
   SUCROSE + H2O => FRU + GLC  (cytosol)
   Genes: (SOLYC11G020610.1) or (SOLYC03G083910.2) or (SOLYC09G010090.2) or (SOLYC00G021660.1) or (SOLYC08G045720.1) or (SOLYC11G067050.1) or (SOLYC10G085360.1) or (SOLYC01G058020.2) or (SOLYC10G085650.1) or (SOLYC03G121680.1) or (SOLYC10G083300.1) or (SOLYC10G083290.1) or (SOLYC01G111100.2) or (SOLYC11G007270.1) or (SOLYC01G100810.2) or (SOLYC10G085640.1) or (SOLYC09G010080.2) or (SOLYC08G079080.2) or (SOLYC06G065210.2) or (SOLYC04G081440.2) or (SOLYC01G058010.2)

2. FRUCTOKINASE-RXN:Fructokinase, EC 2.7.1.4
   FRU + 0.65 ATP + 0.35 aATP => 0.85 H+ + 0.5 aADP + FRUCTOSE-6P + 0.5 ADP  (cytosol)
   Genes: (SOLYC11G042850.1) or (SOLYC10G017620.2) or (SOLYC06G073190.2) or (SOLYC03G006860.2) or (SOLYC02G091490.2) or (SOLYC09G011850.2) or (SOLYC09G066130.2) or (SOLYC12G008510.1) or (SOLYC11G065220.1) or (SOLYC03G121070.2) or (SOLYC02G091830.2) or (SOLYC06G066440.2) or (SOLYC05G012100.2) or (SOLYC04G081400.2)

3. RXN-1461:NIL, EC 3.2.1.26
   H2O + SUCROSE => FRU + GLC  (vacuole)
   Genes: (SOLYC11G020610.1) or (SOLYC03G083910.2) or (SOLYC09G010090.2) or (SOLYC00G021660.1) or (SOLYC08G045720.1) or (SOLYC11G067050.1) or (SOLYC10G085360.1) or (SOLYC01G058020.2) or (SOLYC10G085650.1) or (SOLYC03G121680.1) or (SOLYC10G083300.1) or (SOLYC10G083290.1) or (SOLYC01G111100.2) or (SOLYC11G007270.1) or (SOLYC01G100810.2) or (SOLYC10G085640.1) or (SOLYC09G010080.2) or (SOLYC08G079080.2) or (SOLYC06G065210.2) or (SOLYC04G081440.2) or (SOLYC01G058010.2)

4. RXN-1461:NIL, EC 3.2.1.26
   SUCROSE + H2O => FRU + GLC  (cytosol)
   Genes: (SOLYC11G020610.1) or (SOLYC03G083910.2) or (SOLYC09G010090.2) or (SOLYC00G021660.1) or (SOLYC08G045720.1) or (SOLYC11G067050.1) or (SOLYC10G085360.1) or (SOLYC01G058020.2) or (SOLYC10G085650.1) or (SOLYC03G121680.1) or (SOLYC10G083300.1) or (SOLYC10G083290.1) or (SOLYC01G111100.2) or (SOLYC11G007270.1) or (SOLYC01G100810.2) or (SOLYC10G085640.1) or (SOLYC09G010080.2) or (SOLYC08G079080.2) or (SOLYC06G065210.2) or (SOLYC04G081440.2) or (SOLYC01G058010.2)

5. FRUCTOKINASE-RXN:Fructokinase, EC 2.7.1.4
   0.65 ATP + 0.35 aATP + FRU => FRUCTOSE-6P + 0.5 aADP + 0.85 H+ + 0.5 ADP  (cytosol)
   Genes: (SOLYC11G042850.1) or (SOLYC10G017620.2) or (SOLYC06G073190.2) or (SOLYC03G006860.2) or (SOLYC02G091490.2) or (SOLYC09G011850.2) or (SOLYC09G066130.2) or (SOLYC12G008510.1) or (SOLYC11G065220.1) or (SOLYC03G121070.2) or (SOLYC02G091830.2) or (SOLYC06G066440.2) or (SOLYC05G012100.2) or (SOLYC04G081400.2)

6. RXN-1461:NIL, EC 3.2.1.26
   SUCROSE + H2O => GLC + FRU  (vacuole)
   Genes: (SOLYC11G020610.1) or (SOLYC03G083910.2) or (SOLYC09G010090.2) or (SOLYC00G021660.1) or (SOLYC08G045720.1) or (SOLYC11G067050.1) or (SOLYC10G085360.1) or (SOLYC01G058020.2) or (SOLYC10G085650.1) or (SOLYC03G121680.1) or (SOLYC10G083300.1) or (SOLYC10G083290.1) or (SOLYC01G111100.2) or (SOLYC11G007270.1) or (SOLYC01G100810.2) or (SOLYC10G085640.1) or (SOLYC09G010080.2) or (SOLYC08G079080.2) or (SOLYC06G065210.2) or (SOLYC04G081440.2) or (SOLYC01G058010.2)

Subsystem: sucrose degradation III